AGORA2 Acinetobacter sp OIFC021: Citric acid cycle
Organism: Acinetobacter sp OIFC021
21 reactions and 23 genes.

1. succinate dehyrdogenase, EC 1.3.99.1
   FADH2 + Ubiquinone-8 ⇌ FAD + Ubiquinol-8  (cytosol)
   Genes: (ACIN5021_RS16240 and ACIN5021_RS16235) or ACIN5021_RS16225 or ACIN5021_RS16230

2. 3-Carboxy-1-hydroxypropyl-ThPP:lipoamide, EC 1.2.4.2
   3-Carboxy-1-hydroxypropyl-ThPP + lipoamide ⇌ S-Succinyldihydrolipoamide + Thiamine diphosphate  (cytosol)
   Genes: 903928.3.2268_11.peg or 903928.3.2269_12.peg or 903928.3.2270_13.peg

3. 2-oxoglutarate dehydrogenase, EC 1.2.4.2
   2-Oxoglutarate + H+ + Thiamine diphosphate → 3-Carboxy-1-hydroxypropyl-ThPP + CO2  (cytosol)
   Genes: 903928.3.2268_11.peg or 903928.3.2269_12.peg or 903928.3.2270_13.peg

4. aconitase (half-reaction A, Citrate hydro-lyase), EC 4.2.1.3
   Citrate ⇌ cis-Aconitate + H2O  (cytosol)
   Genes: ACIN5021_RS07830 or (ACIN5021_RS14400 and ACIN5021_RS07830)

5. aconitase (half-reaction B, Isocitrate hydro-lyase), EC 4.2.1.3
   cis-Aconitate + H2O ⇌ Isocitrate  (cytosol)
   Genes: ACIN5021_RS07830 or (ACIN5021_RS07830 and ACIN5021_RS14400)

6. Isocitrate Dehydrogenase (NADP), EC 1.1.1.42
   Isocitrate + NADP+ → 2-Oxoglutarate + CO2 + NADPH  (cytosol)
   Genes: 903928.3.2735_10.peg or 903928.3.2735_10.peg or 903928.3.2737_7.peg

7. Isocitrate lyase, EC 4.1.3.1
   Isocitrate → glyoxylate + Succinate  (cytosol)
   Genes: 903928.3.3651_41.peg

8. succinate dehydrogenase
   FAD + Succinate → FADH2 + Fumarate  (cytosol)

9. fumarate reductase, EC 1.3.99.1
   Fumarate + Ubiquinol-8 → Ubiquinone-8 + Succinate  (cytosol)

10. succinate dehydrogenase (irreversible), EC 1.3.5.2
   Ubiquinone-8 + Succinate → Fumarate + Ubiquinol-8  (cytosol)
   Genes: 903928.3.2263_29.peg or 903928.3.2264_33.peg

11. Fumarase, EC 4.2.1.2
   Fumarate + H2O ⇌ L-malate  (cytosol)
   Genes: 903928.3.1006_36.peg or 903928.3.3078_34.peg

12. (S)-Malate:FAD oxidoreductase, irreversible
   FAD + L-malate → FADH2 + Oxaloacetate  (cytosol)
   Genes: ACIN5021_RS23470

13. citrate synthase, EC 2.3.3.1, 2.3.3.16, 2.3.3.3
   Acetyl-CoA + H2O + Oxaloacetate → Citrate + CoA + H+  (cytosol)

14. Oxaloacetate synthase, reversible, EC 2.3.3.1, 2.3.3.3, 4.1.3.7
   Citrate + CoA + H+ ⇌ Acetyl-CoA + H2O + Oxaloacetate  (cytosol)
   Genes: 903928.3.2262.peg

15. Malate Dehydrogenase, EC 1.1.1.299, 1.1.1.37
   L-malate + NAD+ ⇌ H+ + NADH + Oxaloacetate  (cytosol)
   Genes: 903928.3.1820_38.peg

16. Malate dehydrogenase (ubiquinone 8 as acceptor), EC 1.1.5.4
   L-malate + Ubiquinone-8 → Oxaloacetate + Ubiquinol-8  (cytosol)
   Genes: 903928.3.3731_40.peg

17. Malate dehydrogenase (menaquinone 8 as acceptor), EC 1.1.5.4
   L-malate + Menaquinone 8 → Menaquinol 8 + Oxaloacetate  (cytosol)
   Genes: 903928.3.3731_40.peg

18. malic enzyme (NAD), EC 1.1.1.38
   L-malate + NAD+ → CO2 + NADH + Pyruvate  (cytosol)
   Genes: ACIN5021_RS22815

19. succinate dehydrogenase (irreversible) (menaquinone8)
   Menaquinone 8 + Succinate → Fumarate + Menaquinol 8  (cytosol)
   Genes: 903928.3.2263_29.peg or 903928.3.2264_33.peg

20. succinyl-CoA synthetase (ADP-forming), EC 6.2.1.5
   ATP + CoA + Succinate ⇌ ADP + phosphate + Succinyl-CoA  (cytosol)
   Genes: 903928.3.2271_21.peg or 903928.3.2272_20.peg

21. succinyl-CoA:enzyme N6-(dihydrolipoyl)lysine S-succinyltransferase, irreversible
   dihydrolipoamide + Succinyl-CoA → S-Succinyldihydrolipoamide + CoA  (cytosol)
   Genes: 903928.3.2268_11.peg or 903928.3.2269_12.peg or 903928.3.2270_13.peg

Genes: 903928.3.2268_11.peg, 903928.3.2269_12.peg, 903928.3.2270_13.peg, ACIN5021_RS07830, ACIN5021_RS14400, 903928.3.1006_36.peg, 903928.3.3078_34.peg, 903928.3.2735_10.peg, 903928.3.2737_7.peg, 903928.3.3651_41.peg, ACIN5021_RS23470, 903928.3.1820_38.peg, 903928.3.3731_40.peg, ACIN5021_RS22815, 903928.3.2262.peg, ACIN5021_RS16240, ACIN5021_RS16235, ACIN5021_RS16225, ACIN5021_RS16230, 903928.3.2263_29.peg, 903928.3.2264_33.peg, 903928.3.2271_21.peg, 903928.3.2272_20.peg